Cardiolipin Biosynthesis CL(18:1(11Z)/18:0/18:1(9Z)/20:4(5Z,8Z,11Z,14Z)) (SMP0078711, PW079727)

Organism: Bos taurus
Category: Metabolite Pathway / Metabolic
Propagated by homology from SMP0028513

Description
Cardiolipin (CL) is an important component of the inner mitochondrial membrane where it constitutes about 20% of the total lipid composition. It is essential for the optimal function of numerous enzymes that are involved in mitochondrial energy metabolism. (Wikipedia) Cardiolipin biosynthesis occurs mainly in the mitochondria, but there also exists an alternative synthesis route for CDP-diacylglycerol that takes place in the endoplasmic reticulum. This second route may supplement this pathway. All membrane-localized enzymes are coloured dark green in the image. First, dihydroxyacetone phosphate (or glycerone phosphate) from glycolysis is used by the cytosolic enzyme glycerol-3-phosphate dehydrogenase [NAD(+)] to synthesize sn-glycerol 3-phosphate. Second, the mitochondrial outer membrane enzyme glycerol-3-phosphate acyltransferase esterifies an acyl-group to the sn-1 position of sn-glycerol 3-phosphate to form 1-acyl-sn-glycerol 3-phosphate (lysophosphatidic acid or LPA). Third, the enzyme 1-acyl-sn-glycerol-3-phosphate acyltransferase converts LPA into phosphatidic acid (PA or 1,2-diacyl-sn-glycerol 3-phosphate) by esterifying an acyl-group to the sn-2 position of the glycerol backbone. PA is then transferred to the inner mitochondrial membrane to continue cardiolipin synthesis. Fourth, magnesium-dependent phosphatidate cytidylyltransferase catalyzes the conversion of PA into CDP-diacylglycerol. Fifth, CDP-diacylglycerol--glycerol-3-phosphate 3-phosphatidyltransferase synthesizes phosphatidylglycerophosphate (PGP). Sixth, phosphatidylglycerophosphatase and protein-tyrosine phosphatase dephosphorylates PGP to form phosphatidylglycerol (PG). Last, cardiolipin synthase catalyzes the synthesis of cardiolipin by transferring a phosphatidyl group from a second CDP-diacylglycerol to PG. It requires a divalent metal cation cofactor.

Proteins
Glycerol-3-phosphate dehydrogenase [NAD(+)], cytoplasmic (GPD1, Q5EA88); Phosphatidate cytidylyltransferase 2 (CDS2, A0JNC1); Dihydroxyacetone phosphate acyltransferase (GNPAT, A4IF87); CDP-diacylglycerol--glycerol-3-phosphate 3-phosphatidyltransferase, mitochondrial (PGS1, Q2KJ28); CRLS1 protein (CRLS1, A5PJS7); Protein tyrosine phosphatase, mitochondrial 1 (PTPMT1, Q2NKZ7); 1-acyl-sn-glycerol-3-phosphate acyltransferase delta (AGPAT4, Q5E9R2)

Metabolites
CDP-DG(18:1(11Z)/18:0); CDP-DG(18:1(9Z)/20:4(5Z,8Z,11Z,14Z)); CL(18:1(11Z)/18:0/18:1(9Z)/20:4(5Z,8Z,11Z,14Z)); Coenzyme A; Cytidine monophosphate; Cytidine triphosphate; Dihydroxyacetone phosphate; Glycerol 3-phosphate; Hydrogen Ion; LPA(18:1(11Z)/0:0); NAD; NADH; PA(18:1(11Z)/18:0); PG(18:1(11Z)/18:0); PGP(18:1(11Z)/18:0); Phosphate; Pyrophosphate; Stearoyl-CoA; Water; cis-Vaccenoyl-CoA

Steps
1. NADH + Dihydroxyacetone phosphate + Hydrogen Ion => NAD + Glycerol 3-phosphate; enzyme: Glycerol-3-phosphate dehydrogenase [NAD(+)], cytoplasmic (GPD1)
2. Glycerol 3-phosphate + cis-Vaccenoyl-CoA => Coenzyme A + LPA(18:1(11Z)/0:0); enzyme: Dihydroxyacetone phosphate acyltransferase (GNPAT)
3. Stearoyl-CoA + LPA(18:1(11Z)/0:0) => Coenzyme A + PA(18:1(11Z)/18:0); enzyme: 1-acyl-sn-glycerol-3-phosphate acyltransferase delta (AGPAT4)
4. Transport: PA(18:1(11Z)/18:0) [Mitochondrial Outer Membrane] => PA(18:1(11Z)/18:0) [Mitochondrial Inner Membrane]
5. Cytidine triphosphate + PA(18:1(11Z)/18:0) => CDP-DG(18:1(11Z)/18:0) + Pyrophosphate; enzyme: Phosphatidate cytidylyltransferase 2 (CDS2); EC 2.7.7.41
6. CDP-DG(18:1(11Z)/18:0) + Glycerol 3-phosphate => Cytidine monophosphate + PGP(18:1(11Z)/18:0); enzyme: CDP-diacylglycerol--glycerol-3-phosphate 3-phosphatidyltransferase, mitochondrial (PGS1); EC 2.7.8.5
7. Water + PGP(18:1(11Z)/18:0) => Phosphate + PG(18:1(11Z)/18:0); enzyme: Protein tyrosine phosphatase, mitochondrial 1 (PTPMT1)
8. CDP-DG(18:1(9Z)/20:4(5Z,8Z,11Z,14Z)) + PG(18:1(11Z)/18:0) => Cytidine monophosphate + CL(18:1(11Z)/18:0/18:1(9Z)/20:4(5Z,8Z,11Z,14Z)); enzyme: CRLS1 protein (CRLS1)

Linked pathways
Glycolysis via Dihydroxyacetone phosphate

References
PMID 22409430, PMID 16305752, PMID 19393038